Biotin metabolism - Bacillus sp. X1(2014)
KEGG pathway gst00780
Organism: Bacillus sp. X1(2014) (Prokaryotes > Bacteria > Bacilli > Bacillus)
Projected from a reference pathway through KEGG orthologs, so not all of it need apply to this organism.
Class: Metabolism > Metabolism of cofactors and vitamins

[Pimeloyl-ACP biosynthesis, BioC-BioH pathway, malonyl-ACP => pimeloyl-ACP (module M00572, partly present)]
Step 1: Malonyl-[acyl-carrier protein] => Malonyl-[acp] methyl ester. Reaction R09543. No gene is listed for this step.
Step 2: Malonyl-[acp] methyl ester => 3-Ketoglutaryl-[acp] methyl ester. Malonyl-[acp] methyl ester + Malonyl-[acyl-carrier protein] <=> 3-Ketoglutaryl-[acp] methyl ester + CO2 + Acyl-carrier protein (R10115, EC 2.3.1.179). Catalysed by 3-oxoacyl-[acyl-carrier-protein] synthase II: HW35_15255.
Step 3: 3-Ketoglutaryl-[acp] methyl ester => 3-Hydroxyglutaryl-[acp] methyl ester. 3-Ketoglutaryl-[acp] methyl ester + NADPH + H+ <=> 3-Hydroxyglutaryl-[acp] methyl ester + NADP+ (R10116, EC 1.1.1.100). Catalysed by 3-oxoacyl-[acyl-carrier protein] reductase: fabG (HW35_16960), HW35_16645, fabG (HW35_02635).
Step 4: 3-Hydroxyglutaryl-[acp] methyl ester => Enoylglutaryl-[acp] methyl ester. 3-Hydroxyglutaryl-[acp] methyl ester <=> Enoylglutaryl-[acp] methyl ester + H2O (R10117, EC 4.2.1.59). Catalysed by 3-hydroxyacyl-[acyl-carrier-protein] dehydratase: HW35_08955.
Step 5: Enoylglutaryl-[acp] methyl ester => Glutaryl-[acp] methyl ester. Enoylglutaryl-[acp] methyl ester + NADPH + H+ <=> Glutaryl-[acp] methyl ester + NADP+ (R10118, EC 1.3.1.10). Catalysed by enoyl-[acyl-carrier protein] reductase I: HW35_15410.
Step 6: Glutaryl-[acp] methyl ester => 3-Ketopimeloyl-[acp] methyl ester. Glutaryl-[acp] methyl ester + Malonyl-[acyl-carrier protein] <=> 3-Ketopimeloyl-[acp] methyl ester + CO2 + Acyl-carrier protein (R10119, EC 2.3.1.179). Catalysed by 3-oxoacyl-[acyl-carrier-protein] synthase II: HW35_15255.
Step 7: 3-Ketopimeloyl-[acp] methyl ester => 3-Hydroxypimeloyl-[acp] methyl ester. 3-Ketopimeloyl-[acp] methyl ester + NADPH + H+ <=> 3-Hydroxypimeloyl-[acp] methyl ester + NADP+ (R10120, EC 1.1.1.100). Catalysed by 3-oxoacyl-[acyl-carrier protein] reductase: fabG, HW35_16645.
Step 8: 3-Hydroxypimeloyl-[acp] methyl ester => Enoylpimeloyl-[acp] methyl ester. 3-Hydroxypimeloyl-[acp] methyl ester <=> Enoylpimeloyl-[acp] methyl ester + H2O (R10121, EC 4.2.1.59). Catalysed by 3-hydroxyacyl-[acyl-carrier-protein] dehydratase: HW35_08955.
Step 9: Enoylpimeloyl-[acp] methyl ester => Pimeloyl-[acyl-carrier protein] methyl ester. Enoylpimeloyl-[acp] methyl ester + NADPH + H+ <=> Pimeloyl-[acyl-carrier protein] methyl ester + NADP+ (R10122, EC 1.3.1.10). Catalysed by enoyl-[acyl-carrier protein] reductase I: HW35_15410.
Step 10: Pimeloyl-[acyl-carrier protein] methyl ester => Pimeloyl-[acyl-carrier protein]. Reaction R09725. No gene is listed for this step.

[Further reactions]
Biotin => Biotinyl-5'-AMP. ATP + Biotin <=> Diphosphate + Biotinyl-5'-AMP (R01074, EC 6.3.4.15). Catalysed by BirA family transcriptional regulator, biotin operon repressor / biotin---[acetyl-CoA-carboxylase] ligase: HW35_03225.
Biotinyl-5'-AMP => Holo-[carboxylase]. Biotinyl-5'-AMP + Apo-[carboxylase] <=> AMP + Holo-[carboxylase] (R05145, EC 6.3.4.15). Catalysed by BirA family transcriptional regulator, biotin operon repressor / biotin---[acetyl-CoA-carboxylase] ligase: HW35_03225.
